Glycine, serine and threonine metabolism in Lactococcus lactis subsp. lactis Il1403
Subsystem of KBase model GCF_000006865.1, a genome-scale metabolic model of Lactococcus lactis subsp. lactis Il1403. It holds 16 reactions and 16 genes.
The model file names no subsystems; reactions are grouped by the subsystem or pathway that their identifiers have in BiGG, VMH, KEGG or MetaCyc, so a group may be only a fragment of its pathway.

reaction | equation | compartment | EC | gene rule | PMID
ATP:L-aspartate 4-phosphotransferase | ATP + L-Aspartate <-> ADP + 4-Phospho-L-aspartate | cytosol | 2.7.2.4 | L0097 | -
L-Aspartate-4-semialdehyde:NADP+ oxidoreductase (phosphorylating) | NADPH + H+ + 4-Phospho-L-aspartate -> NADP + Phosphate + L-Aspartate4-semialdehyde | cytosol | 1.2.1.11 | L66199 | -
L-Homoserine:NAD+ oxidoreductase | NAD + L-Homoserine <-> NADH + H+ + L-Aspartate4-semialdehyde | cytosol | 1.1.1.3 | L0090 | -
L-Homoserine:NADP+ oxidoreductase | NADP + L-Homoserine <-> NADPH + H+ + L-Aspartate4-semialdehyde | cytosol | 1.1.1.3 | L0090 | -
ATP:(R)-glycerate 3-phosphotransferase | ATP + Glycerate <-> ADP + H+ + 3-Phosphoglycerate | cytosol | 2.7.1.31 | L79277 | -
3-Phospho-D-glycerate:NAD+ 2-oxidoreductase | NAD + 3-Phosphoglycerate <-> NADH + H+ + 3-Phosphonooxypyruvate | cytosol | 1.1.1.95 | L0084 | -
3-Phosphoserine:2-oxoglutarate aminotransferase | 2-Oxoglutarate + phosphoserine <-> L-Glutamate + 3-Phosphonooxypyruvate | cytosol | 2.6.1.52 | L0083 | -
5,10-Methylenetetrahydrofolate:glycine hydroxymethyltransferase | H2O + Glycine + 5-10-Methylenetetrahydrofolate <-> L-Serine + Tetrahydrofolate | cytosol | 2.1.2.1 | L0082 | -
L-serine ammonia-lyase | L-Serine -> NH3 + Pyruvate | cytosol | 4.2.1.13, 4.3.1.17, 4.3.1.19 | L44083 and L43452 | -
L-serine hydro-lyase [adding 1-C-(indol-3-yl)glycerol 3-phosphate; L-tryptophan and glyceraldehyde-3-phosphate-forming] | L-Serine + Indoleglycerol phosphate -> H2O + L-Tryptophan + Glyceraldehyde3-phosphate | cytosol | 4.2.1.20 | L0048 and L0049 | -
ATP:L-homoserine O-phosphotransferase | ATP + L-Homoserine <-> ADP + H+ + O-Phospho-L-homoserine | cytosol | 2.7.1.39 | L0091 | -
O-phospho-L-homoserine phosphate-lyase (adding water;L-threonine-forming) | H2O + O-Phospho-L-homoserine -> Phosphate + L-Threonine | cytosol | 4.2.3.1, 4.2.99.2 | L0092 | -
L-threonine ammonia-lyase (2-oxobutanoate-forming) | L-Threonine -> NH3 + 2-Oxobutyrate | cytosol | 4.3.1.19 | L0081 | -
O-phospho-L-serine phosphohydrolase | H2O + phosphoserine -> Phosphate + L-Serine | cytosol | 3.1.3.3 | L0085 | -
L-cystathionine cysteine-lyase (deaminating; 2-oxobutanoate-forming) | H2O + Cystathionine -> NH3 + L-Cysteine + 2-Oxobutyrate | cytosol | 4.4.1.1 | L0181 | -
Succinyl-CoA:glycine C-succinyl-transferase(decarboxylating) | Glycine + H+ + Succinyl-CoA -> CoA + CO2 + 5-Aminolevulinate | cytosol | 2.3.1.37 | - | -

Genes: L44083, L43452, L0097, L79277, L0082, L0090, L66199, L0081, L0091, L0085, L0092, L0084, L0181, L0048, L0049, L0083